Path2Models BMID000000140623: genome-scale metabolic model of Ruegeria pomeroyi (strain ATCC 700808 / DSM 15171 / DSS-3)
Generated automatically from KEGG and MetaCyc with the SuBliMinaL Toolbox for the Path2Models project (PMID 24180668). The file also holds 1203 placeholder transport steps without genes, one for each metabolite, which are not listed.

The model has 1188 reactions, 2348 metabolites and 850 genes. Metabolites by compartment: intracellular 1158, extracellular 1157, biomass 33.
The model assigns no subsystems; reactions are grouped by the KEGG pathway of their KEGG reaction, so a group may be only a fragment of its pathway. Arrows are two-way because the pipeline did not curate directions.

Subsystems (reactions, genes):
- Purine metabolism: 97, 75
- Pyrimidine metabolism: 61, 48
- Arginine and proline metabolism: 52, 66
- Glycine, serine and threonine metabolism: 44, 68
- Fatty acid biosynthesis: 43, 20
- Porphyrin and chlorophyll metabolism: 42, 39
- Pyruvate metabolism: 41, 66
- Glycolysis / Gluconeogenesis: 40, 53
- Carbon fixation pathways in prokaryotes: 37, 80
- Glyoxylate and dicarboxylate metabolism: 37, 65
- Valine, leucine and isoleucine degradation: 33, 52
- Cysteine and methionine metabolism: 33, 24
- Phenylalanine, tyrosine and tryptophan biosynthesis: 32, 24
- Methane metabolism: 30, 68
- Fatty acid degradation: 30, 36
- Alanine, aspartate and glutamate metabolism: 29, 32
- Phenylalanine metabolism: 27, 42
- Citrate cycle (TCA cycle): 26, 34
- Butanoate metabolism: 26, 57
- Pentose phosphate pathway: 24, 23
- Reactions with no subsystem: 24, 59
- Valine, leucine and isoleucine biosynthesis: 24, 25
- Glycerophospholipid metabolism: 23, 19
- Amino sugar and nucleotide sugar metabolism: 22, 16
- Tyrosine metabolism: 22, 26
- Pantothenate and CoA biosynthesis: 22, 26
- Nicotinate and nicotinamide metabolism: 22, 19
- Aminoacyl-tRNA biosynthesis: 22, 26
- Propanoate metabolism: 21, 35
- Carbon fixation in photosynthetic organisms: 20, 22
- Fatty acid elongation: 20, 25
- Tryptophan metabolism: 19, 31
- Benzoate degradation: 19, 34
- Aminobenzoate degradation: 19, 22
- Terpenoid backbone biosynthesis: 18, 18
- Ubiquinone and other terpenoid-quinone biosynthesis: 18, 16
- One carbon pool by folate: 18, 21
- Nitrogen metabolism: 17, 21
- Folate biosynthesis: 17, 15
- Lysine biosynthesis: 16, 18
- Histidine metabolism: 15, 23
- Peptidoglycan biosynthesis: 14, 10
- Glutathione metabolism: 13, 24
- Sulfur metabolism: 13, 9
- beta-Alanine metabolism: 13, 20
- Naphthalene degradation: 13, 8
- Fructose and mannose metabolism: 12, 10
- Lysine degradation: 12, 33
- Chloroalkane and chloroalkene degradation: 11, 16
- Biotin metabolism: 11, 12
- Biosynthesis of unsaturated fatty acids: 10, 18
- Selenocompound metabolism: 10, 9
- Lipopolysaccharide biosynthesis: 10, 11
- Thiamine metabolism: 10, 8
- Riboflavin metabolism: 10, 8
- Phenylpropanoid biosynthesis: 9, 2
- C5-Branched dibasic acid metabolism: 9, 17
- Styrene degradation: 9, 9
- Vitamin B6 metabolism: 9, 6
- Geraniol degradation: 8, 12
- Limonene and pinene degradation: 8, 15
- Taurine and hypotaurine metabolism: 7, 16
- Phosphonate and phosphinate metabolism: 7, 11
- Inositol phosphate metabolism: 6, 4
- Starch and sucrose metabolism: 6, 5
- Pentose and glucuronate interconversions: 6, 10
- D-Glutamine and D-glutamate metabolism: 6, 15
- Dioxin degradation: 6, 4
- Bisphenol degradation: 6, 7
- Galactose metabolism: 5, 4
- Glycerolipid metabolism: 5, 12
- Synthesis and degradation of ketone bodies: 4, 11
- Isoquinoline alkaloid biosynthesis: 4, 6
- Caprolactam degradation: 4, 8
- Chlorocyclohexane and chlorobenzene degradation: 4, 4
- Polycyclic aromatic hydrocarbon degradation: 4, 7
- Toluene degradation: 4, 3
- Nitrotoluene degradation: 4, 8
- Lipoic acid metabolism: 4, 2
- Ascorbate and aldarate metabolism: 3, 7
- Atrazine degradation: 3, 4
- Cyanoamino acid metabolism: 3, 11
- Glucosinolate biosynthesis: 3, 4
- D-Arginine and D-ornithine metabolism: 3, 1
- D-Alanine metabolism: 3, 3
- Streptomycin biosynthesis: 3, 4
- Arachidonic acid metabolism: 3, 4
- Penicillin and cephalosporin biosynthesis: 2, 2
- Novobiocin biosynthesis: 2, 7
- Tropane, piperidine and pyridine alkaloid biosynthesis: 2, 5
- Fluorobenzoate degradation: 2, 3
- Xylene degradation: 2, 2
- Ethylbenzene degradation: 2, 3
- Retinol metabolism: 2, 4
- Betalain biosynthesis: 1, 1
- Indole alkaloid biosynthesis: 1, 1
- Benzoxazinoid biosynthesis: 1, 1
- Butirosin and neomycin biosynthesis: 1, 1
- Tetracycline biosynthesis: 1, 4
- Aflatoxin biosynthesis: 1, 4
- Zeatin biosynthesis: 1, 1
- Biosynthesis of siderophore group nonribosomal peptides: 1, 2
- Stilbenoid, diarylheptanoid and gingerol biosynthesis: 1, 3
- Biosynthesis of ansamycins: 1, 1

Biomass reaction BIOMASS_REACTION: glycine + L-tyrosine zwitterion + L-aspartate(1-) + L-lysinium(1+) + L-threonine zwitterion + L-isoleucine zwitterion + L-leucine zwitterion + L-valine zwitterion + L-argininium(1+) + L-asparagine zwitterion + glutamate(1-) + L-glutamine zwitterion + L-proline + L-histidine zwitterion + L-alanine zwitterion + L-serine + L-cysteine zwitterion + L-methionine zwitterion + L-phenylalanine + L-tryptophan zwitterion + AMP + GMP(3-) + CMP + UMP(2-) + dAMP + dGMP(2-) + dCMP(2-) + dTMP + glycogen + ATP => ADP + phosphate + biomass